Glutamate metabolism in Fusobacterium periodonticum 2 1 31
Subsystem of EMBL GEMs Fusobacterium periodonticum 2 1 31, a genome-scale metabolic model of Fusobacterium periodonticum 2 1 31. It holds 5 reactions and 5 genes.
The model file names no subsystems; reactions are grouped by the subsystem or pathway that their identifiers have in BiGG, VMH, KEGG or MetaCyc, so a group may be only a fragment of its pathway.

- L-Glutamine + H2O -> L-Glutamate + Ammonium in the periplasm. Glutaminase (EC 6.3.5.5), encoded by WP_008793512.1.
- ATP + L-Glutamate + Ammonium -> ADP + L-Glutamine + H+ + Phosphate in the cytosol. Glutamine synthetase (EC 6.3.1.2), encoded by WP_008794271.1.
- L-Glutamine + H2O -> L-Glutamate + Ammonium in the cytosol. Glutaminase (EC 6.3.5.5), encoded by WP_008794686.1.
- L-Glutamate + H+ -> 4-Aminobutanoate + CO2 in the cytosol. Glutamate Decarboxylase (EC 4.1.1.15), encoded by WP_008794048.1.
- L-Glutamate + H2O + Nicotinamide adenine dinucleotide -> 2-Oxoglutarate + H+ + Nicotinamide adenine dinucleotide - reduced + Ammonium in the cytosol. Glutamate dehydrogenase  NAD (EC 1.4.1.4), encoded by WP_005966912.1.